AGORA2 Klebsiella pneumoniae subsp pneumoniae KPNIH23: Sulfur metabolism
Organism: Klebsiella pneumoniae subsp pneumoniae KPNIH23
12 reactions and 27 genes.
Reactions are grouped by the subsystem they have in other AGORA2 strains.

1. S-Alkyl-L-cysteine S-oxide alkyl-sulfenate-lyase
   S-Alkyl-L-cysteine S-oxide <=> 2-aminoacrylic acid + Alkyl sulfenate  (cytoplasm)
   Genes: WP_004149836.1 or KPNIH23_RS21680 or WP_004150915.1 or WP_002882943.1

2. thiol-containing-reductant:hydroperoxide oxidoreductase
   2 Aryl thiol + Hydroperoxide <=> H2O + alcohol + Oxidized thiol-containing reductant (R-S-S-R)  (cytoplasm)
   Genes: WP_002890386.1 or WP_002913805.1 or WP_002906030.1

3. 2-mercaptoethanesulfonate,acetoacetate:NADP+ oxidoreductase
   Acetoacetate + Coenzyme M + NADP+ <=> CO2 + NADPH + 2-(2-Oxopropylthio)ethanesulfonate  (cytoplasm)
   Genes: WP_002898019.1

4. S-Methyl-3-phospho-1-thio-D-glycerate phosphohydrolase
   H2O + S-Methyl-3-phospho-1-thio-D-glycerate <=> H+ + S-Methyl-1-thio-D-glycerate + phosphate  (cytoplasm)
   Genes: WP_002920257.1 or KPNIH23_RS22135

5. Sulfate adenyltransferase, EC 2.7.7.4
   ATP + GTP + H2O + sulfate => 5-adenylyl sulfate(2-) + GDP + phosphate + Diphosphate  (cytoplasm)
   Genes: KPNIH23_RS25865 and (WP_002915160.1 or KPNIH23_RS25870)

6. Taurine dioxygenase, EC 1.14.11.17
   2-Oxoglutarate + O2 + Taurine => Aminoacetaldehyde + CO2 + H+ + Sulfite + Succinate  (cytoplasm)
   Genes: KPNIH23_RS24005

7. sulfite reductase (NADPH2), EC 1.8.1.2
   5 H+ + 3 NADPH + Sulfite => 3 H2O + Hydrogen sulfide + 3 NADP+  (cytoplasm)
   Genes: 1168064.3.382_15.peg or 1168064.3.383_14.peg or 1168064.3.384_14.peg

8. Thiosulfate thiol sulfurtransferase
   2 Reduced glutathione + thiosulfate(2-) <=> Oxidized glutathione + Hydrogen sulfide + Sulfite  (cytoplasm)
   Genes: WP_002908867.1

9. Thiosulfate Sulfurtransferase, EC 2.8.1.1
   hydrogen cyanide + thiosulfate(2-) <=> H+ + Sulfite + thiocyanate  (cytoplasm)
   Genes: KPNIH23_RS22310

10. FMN-dependent monooxygenase taurine
   Reduced FMN + O2 + Taurine => Aminoacetaldehyde + FMN + H2O + H+ + Sulfite  (cytoplasm)
   Genes: KPNIH23_RS24695 or WP_002915347.1 or KPNIH23_RS01125 or WP_004173734.1 or KPNIH23_RS26040 or WP_004151832.1

11. AMP,sulfite:thioredoxin-disulfide oxidoreductase(adenosine-5-phosphosulfate-forming), EC 1.8.4.10
   H2O + Phosphoadenosine phosphosulfate + Reduced thioredoxin => AMP + 2 H+ + phosphate + Sulfite + Oxidized thioredoxin  (cytoplasm)
   Genes: unknown gene and KPNIH23_RS25885

12. Thioredoxin reductase (EC 1.8.1.9)
   H+ + NADPH + Oxidized thioredoxin <=> NADP+ + Reduced thioredoxin  (cytoplasm)
   Genes: KPNIH23_RS22585

Genes: WP_004149836.1, KPNIH23_RS21680, WP_004150915.1, WP_002882943.1, WP_002890386.1, WP_002913805.1, WP_002906030.1, WP_002898019.1, WP_002920257.1, KPNIH23_RS22135, KPNIH23_RS25885, KPNIH23_RS25865, WP_002915160.1, KPNIH23_RS25870, 1168064.3.382_15.peg, 1168064.3.383_14.peg, 1168064.3.384_14.peg, KPNIH23_RS24005, KPNIH23_RS24695, WP_002915347.1, KPNIH23_RS01125, WP_004173734.1, KPNIH23_RS26040, WP_004151832.1, KPNIH23_RS22310, KPNIH23_RS22585, WP_002908867.1